De Novo Triacylglycerol Biosynthesis TG(10:0/i-14:0/a-25:0) (SMP0158873)

Organism: Bos taurus
Category: Metabolite Pathway / Metabolic
Propagated by homology from SMP0032136

Reactions among these elements:
1. Dihydroxyacetone phosphate + NADH => Glycerol 3-phosphate + NAD; enzyme: Glycerol-3-phosphate dehydrogenase [NAD(+)], cytoplasmic (GPD1)
2. Decanoyl-CoA + Glycerol 3-phosphate => Coenzyme A + LysoPA(10:0/0:0); enzyme: Glycerol-3-phosphate acyltransferase (GNPAT), glycerol-3-phosphate acyltransferase
3. LysoPA(10:0/0:0) + Isotetradecanoyl-CoA => Coenzyme A + PA(10:0/i-14:0); enzyme: 1-Acyl-sn-glycerol-3-phosphate acyltransferase (AGPAT1)
4. PA(10:0/i-14:0) + Water => DG(10:0/i-14:0/0:0) + Phosphate; enzyme: Phosphatidate phosphatase
5. DG(10:0/i-14:0/0:0) + Anteisopentacosanoyl-CoA => TG(10:0/i-14:0/a-25:0) + Coenzyme A; enzyme: Diacylglycerol O-acyltransferase

Proteins:
Glycerol-3-phosphate dehydrogenase [NAD(+)], cytoplasmic (GPD1, Q5EA88)

Metabolites:
Anteisopentacosanoyl-CoA; Coenzyme A; Decanoyl-CoA; DG(10:0/i-14:0/0:0); Dihydroxyacetone phosphate; Glycerol 3-phosphate; Hydrogen Ion; Isotetradecanoyl-CoA; LysoPA(10:0/0:0); NAD; NADH; PA(10:0/i-14:0); Phosphate; TG(10:0/i-14:0/a-25:0); Water

Summary:
A triglyceride (TG, triacylglycerol, TAG, or triacylglyceride) is an ester derived from glycerol and three fatty acids. Triglycerides are the main constituents of body fat in humans and other animals, as well as vegetable fat. They are also present in the blood to enable the bidirectional transference of adipose fat and blood glucose from the liver, and are a major component of human skin oils. (Wikipedia) De novo biosynthesis of triglycerides is also known as the phosphatidic acid pathway, and it is mainly associated with the liver and adipose tissue. All membrane-localized enzymes are coloured dark green in the image. First, dihydroxyacetone phosphate (or glycerone phosphate) from glycolysis is used by the cytosolic enzyme glycerol-3-phosphate dehydrogenase [NAD(+)] to synthesize sn-glycerol 3-phosphate. Second, the mitochondrial outer membrane enzyme glycerol-3-phosphate acyltransferase esterifies an acyl-group to the sn-1 position of sn-glycerol 3-phosphate to form 1-acyl-sn-glycerol 3-phosphate (lysophosphatidic acid or LPA). The next three steps are localized to the endoplasmic reticulum membrane. The enzyme 1-acyl-sn-glycerol-3-phosphate acyltransferase converts LPA into phosphatidic acid (1,2-diacyl-sn-glycerol 3-phosphate) by esterifying an acyl-group to the sn-2 position of the glycerol backbone. Next, magnesium-dependent phosphatidate phosphatase catalyzes the conversion of phosphatidic acid into diacylglycerol. Last, the enzyme diacylglycerol O-acyltransferase synthesizes triacylglycerol from diacylglycerol and a fatty acyl-CoA.

References:
PMID 16305752, PMID 16276094, PMID 11860120, PMID 19393038, PMID 11827942, PMID 12077321